bin19.mdl (vicru93/Community-scale-metabolic-modelling-in-AD): Vitamin B6 metabolism
Organism: an organism or community that the file does not name
4 reactions and 6 genes.
The model file names no subsystems; reactions are grouped by the subsystem or pathway that their identifiers have in BiGG, VMH, KEGG or MetaCyc, so a group may be only a fragment of its pathway.

reaction | equation | compartment | EC | gene rule | PMID
pyridoxine 5'-phosphate synthase | 1-deoxy-D-xylulose5-phosphate + 3-Amino-2-oxopropyl phosphate => 2 H2O + Phosphate + H+ + Pyridoxine phosphate | cytosol | 2.6.99.2 | bin19.fa_assembly.RAST.CDS.94_mRNA and bin19.fa_assembly.RAST.CDS.94 | -
NAD-dependent threonine 4-phosphate dehydrogenase | NAD + 4-(Phosphonooxy)-threonine <=> NADH + H+ + 2-Amino-3-oxo-4-phosphonooxybutyrate | cytosol | 1.1.1.262 | bin19.fa_assembly.RAST.CDS.305 and bin19.fa_assembly.RAST.CDS.305_mRNA | -
O-Phospho-4-hydroxy-L-threonine phospho-lyase (adding water) | H2O + 4-(Phosphonooxy)-threonine => Phosphate + 4-Hydroxy-L-threonine | cytosol | 4.2.3.1 | bin19.fa_assembly.RAST.CDS.1174 and bin19.fa_assembly.RAST.CDS.1174_mRNA | -
Pyridoxal 5-phosphate synthase | L-Glutamine + Glyceraldehyde3-phosphate + D-Ribulose5-phosphate => 3 H2O + Phosphate + Pyridoxal phosphate + L-Glutamate + H+ | cytosol | - | - | -

Genes: bin19.fa_assembly.RAST.CDS.94_mRNA, bin19.fa_assembly.RAST.CDS.94, bin19.fa_assembly.RAST.CDS.305, bin19.fa_assembly.RAST.CDS.305_mRNA, bin19.fa_assembly.RAST.CDS.1174, bin19.fa_assembly.RAST.CDS.1174_mRNA